Rectum.out.p_ctg.gfa.seq.fa.len.circular.fa.090 (ParkinsonLab/ChickenGIT_modeling): L-homoserine biosynthesis
Organism: an organism or community that the file does not name
4 reactions and 3 genes.

1. ATP:L-aspartate 4-phosphotransferase, EC 2.7.2.4
   ATP + L-Aspartate <=> ADP + 4-Phospho-L-aspartate  (cytosol)
   Genes: Rectum_out_p_ctg_gfa_seq_fa_len_circular_985413_986576
   KEGG R00480; MetaNetX MNXR96085

2. L-Aspartate-4-semialdehyde:NADP+ oxidoreductase (phosphorylating), EC 1.2.1.11
   Phosphate + NADP + L-Aspartate4-semialdehyde <=> H+ + NADPH + 4-Phospho-L-aspartate  (cytosol)
   Genes: Rectum_out_p_ctg_gfa_seq_fa_len_circular_735849_735031
   KEGG R02291; MetaNetX MNXR96039

3. L-Homoserine:NAD+ oxidoreductase, EC 1.1.1.3
   H+ + NADH + L-Aspartate4-semialdehyde => NAD + L-Homoserine  (cytosol)
   Genes: Rectum_out_p_ctg_gfa_seq_fa_len_circular_1357485_1356466
   KEGG R01773; MetaNetX MNXR100735

4. L-Homoserine:NADP+ oxidoreductase, EC 1.1.1.3
   H+ + NADPH + L-Aspartate4-semialdehyde => NADP + L-Homoserine  (cytosol)
   Genes: Rectum_out_p_ctg_gfa_seq_fa_len_circular_1357485_1356466
   KEGG R01775; MetaNetX MNXR100734

Genes: Rectum_out_p_ctg_gfa_seq_fa_len_circular_985413_986576, Rectum_out_p_ctg_gfa_seq_fa_len_circular_1357485_1356466, Rectum_out_p_ctg_gfa_seq_fa_len_circular_735849_735031